One subsystem of AGORA2 Klebsiella pneumoniae subsp pneumoniae LZ, a genome-scale metabolic model of Klebsiella pneumoniae subsp pneumoniae LZ, version 2.01: 19 reactions and 23 genes.
Reactions are grouped by the subsystem they have in other AGORA2 strains.

- H2O + 1-phosphatidyl-1D-myo-inositol 3,4-bisphosphate(5-) => 1-phosphatidyl-1D-myo-inositol 3-phosphate(3-) + phosphate in the cytoplasm. 1-Phosphatidyl-1D-Myo-Inositol-3, 4-Bisphosphate 4-Phosphohydrolase (EC 3.1.3.66), encoded by Y1W_RS0101015.
- H2O + 1-phosphatidyl-1D-myo-inositol 3,4-bisphosphate(5-) => 1-phosphatidyl-1D-myo-inositol 4-phosphate(3-) + phosphate in the cytoplasm. Phosphatidylinositol-3, 4, 5-Trisphosphate 3-Phosphatase (EC 3.1.3.67), encoded by WP_004140335.1.
- ATP + 1-phosphatidyl-1D-myo-inositol 4-phosphate(3-) <=> ADP + H+ + phosphatidylinositol 4,5-bisphosphate in the cytoplasm. ATP:1-phosphatidyl-1D-myo-inositol-4-phosphate 5-phosphotransferase, encoded by WP_002920267.1.
- H2O + 1D-myo-Inositol 1,3-bisphosphate => 1D-myo-inositol 1-phosphate(2-) + phosphate in the cytoplasm. Inositol-1, 3-Bisphosphate 3-Phosphatase (EC 3.1.3.64), encoded by WP_004140335.1.
- H2O + 1D-myo-inositol 1-phosphate(2-) => myo-inositol + phosphate in the cytoplasm. Myo-Inositol 1-Phosphatase (EC 3.1.3.25), encoded by Y1W_RS0120030 or Y1W_RS0114605 or Y1W_RS0112700.
- myo-inositol + NAD+ => 2-Inosose + H+ + NADH in the cytoplasm. inositol 2 dehydrogenase (EC 1.1.1.18), encoded by Y1W_RS0108280 or Y1W_RS0108290 or WP_004186740.1.
- 2-Inosose => D-2,3-Diketo 4-deoxy-epi-inositol + H2O in the cytoplasm. 2-Inosose dehydratase (EC 4.2.1.44), encoded by Y1W_RS0104790 or Y1W_RS0108275 or Y1W_RS0112190.
- D-2,3-Diketo 4-deoxy-epi-inositol + H2O => 2-deoxy-5-keto-D-gluconic acid + H+ in the cytoplasm. D-2,3-Diketo 4-deoxy-epi-inositol dehydratase (EC 3.7.1), encoded by Y1W_RS0104775.
- 5-Deoxy glucuronic acid <=> 2-deoxy-5-keto-D-gluconic acid in the cytoplasm. 5-deoxy-glucuronate isomerase (EC 5.3.1.-) (EC 5.3.1.30), encoded by WP_004177654.1 or Y1W_RS0116040.
- ATP + 2-deoxy-5-keto-D-gluconic acid => ADP + 6-phosphonato-5-dehydro-2-deoxy-D-gluconate(3-) + H+ in the cytoplasm. 2-Deoxy-5-Keto-D-gluconate kinase (EC 2.7.1.92), encoded by (Y1W_RS0116040 or WP_004177654.1) and Y1W_RS0116025.
- 6-phosphonato-5-dehydro-2-deoxy-D-gluconate(3-) => Dihydroxyacetone phosphate + 3-oxopropanoate in the cytoplasm. 2-Deoxy-5-keto-D-gluconate 6-phosphate aldolase (EC 4.1.2.29), no gene assigned.
- D-2,3-Diketo 4-deoxy-epi-inositol + H2O => 5-Deoxy glucuronic acid + H+ in the cytoplasm. D-2,3-Dikety 4-deoxy-epi-inisitol dehydratase (EC 3.7.1.22), encoded by Y1W_RS0104775 or Y1W_RS0125190.
- ATP + 1D-myo-inositol 1,4,5-trisphosphate(6-) => ADP + H+ + 1D-myo-inositol 1,3,4,5-tetrakisphosphate(8-) in the cytoplasm. Inositol-1, 4, 5-Trisphosphate 3-Kinase, encoded by WP_016946992.1 or Y1W_RS0115245.
- H2O + 1D-myo-inositol 1,3,4,5-tetrakisphosphate(8-) => 1D-myo-inositol 1,3,4-trisphosphate(6-) + phosphate in the cytoplasm. Inositol-1, 3, 4, 5-Trisphosphate 5-Phosphatase, encoded by WP_016946102.1.
- H2O + 1D-myo-inositol 1,4,5-trisphosphate(6-) => (1R,2R,3R,4R,5R,6S)-2,3,5,6-tetrahydroxy-4-(phosphonatooxy)cyclohexyl phosphate + phosphate in the cytoplasm. Inositol-1, 4, 5-Trisphosphate 5-Phosphatase, encoded by WP_016946102.1.
- H2O + 1D-myo-Inositol 3,4-bisphosphate => 1D-myo-inositol 3-phosphate(2-) + phosphate in the cytoplasm. Inositol-3, 4-Bisphosphate 4-Phosphatase (EC 3.1.3.66), encoded by Y1W_RS0101015.
- H2O + 1D-myo-inositol 3-phosphate(2-) => myo-inositol + phosphate in the cytoplasm. Myo-Inositol 3-Phosphatase (EC 3.1.3.25), encoded by Y1W_RS0114605 or Y1W_RS0112700 or Y1W_RS0120030.
- H2O + 1D-myo-inositol 4-phosphate(2-) => myo-inositol + phosphate in the cytoplasm. Myo-Inositol 4-Phosphatase (EC 3.1.3.25), encoded by Y1W_RS0114605 or Y1W_RS0112700 or Y1W_RS0120030.
- H2O + myo-inositol hexakisphosphate(12-) <=> myo-inositol 1,3,4,5,6-pentakisphosphate(10-) + phosphate in the cytoplasm. myo-Inositol-hexakisphosphate 6-phosphohydrolase, encoded by Y1W_RS0119315 or Y1W_RS0103955 or WP_004177487.1.

Subsystem: Inositol phosphate metabolism